Gut microbiome atlas model msp_0412: Aminobenzoate degradation
Organism: [Bacteroides] sp. CAG:144 (metagenomic species pangenome msp_0412)
4 reactions.
The model file names no subsystems; reactions are grouped by the subsystem or pathway that their identifiers have in BiGG, VMH, KEGG or MetaCyc, so a group may be only a fragment of its pathway.

reaction | equation | compartment | EC | gene rule | PMID
rxn01034: Benzoyl phosphate phosphohydrolase | H2O + Benzoyl phosphate → Phosphate + 2 H+ + Benzoate | cytosol | 3.6.1.7 | - | -
rxn03870: Nitrile aminohydrolase | 2 H2O + Cyanobenzene ⇌ NH3 + Benzoate | cytosol | 3.5.5.1 | - | -
rxn02166: 4-Nitrophenyl phosphate phosphohydrolase | H2O + 4-Nitrophenyl phosphate → Phosphate + H+ + PNP | cytosol | 3.1.3.1, 3.1.3.2, 3.1.3.41 | - | -
rxn03558: NADPH:p-benzoquinone oxidoreductase | NADPH + H+ + Chinone → NADP + Quinol | cytosol | 1.6.5.6, 1.6.5.2 | - | -